Reactions with no subsystem in Escherichia coli p0305293 15
Subsystem of AGORA2 Escherichia coli p0305293 15, a genome-scale metabolic model of Escherichia coli p0305293 15, version 2.01. It holds 38 reactions and 12 genes.

1. ATP synthase (four protons for one ATP), periplasmatic
   ADP [cytosol] + 4 H+ [periplasm] + phosphate [cytosol] -> ATP [cytosol] + H2O [cytosol] + 3 H+ [cytosol]

2. cytochrome oxidase bd (ubiquinol-8: 2 protons), periplasmatic
   2 H+ [cytosol] + 0.5 O2 [cytosol] + Ubiquinol-8 [cytosol] -> H2O [cytosol] + 2 H+ [periplasm] + Ubiquinone-8 [cytosol]

3. formate dehydrogenase (quinone-8: 2 protons), periplasmatic
   Formate [cytosol] + 3 H+ [cytosol] + Ubiquinone-8 [cytosol] -> CO2 [cytosol] + 2 H+ [periplasm] + Ubiquinol-8 [cytosol]

4. FMNH2-dependent monooxygenase, EC 1.14.14.5
   Reduced FMN + Isethionic acid + O2 -> FMN + glycolaldehyde + H2O + H+ + Sulfite  (cytosol)
   Genes: ECP030529315_RS04695

5. FMNH2-dependent monooxygenase (methanesulfonate), EC 1.14.14.34, 1.14.14.5, 1.14.14.
   Reduced FMN + methanesulfonate + O2 -> formaldehyde + FMN + H2O + H+ + Sulfite  (cytosol)
   Genes: ECP030529315_RS04695

6. FMNH2-dependent monooxygenase (ethanesulfonate)
   ethanesulfonate + Reduced FMN + O2 -> Acetaldehyde + FMN + H2O + H+ + Sulfite  (cytosol)
   Genes: ECP030529315_RS04695

7. FMNH2-dependent monooxygenase (butanesulfonate), EC 1.14.14.5
   butanesulfonate + Reduced FMN + O2 -> Butanal + FMN + H2O + H+ + Sulfite  (cytosol)
   Genes: ECP030529315_RS04695

8. FMN-dependent monooxygenase (hexanesulfonate)
   Reduced FMN + hexanesulfonate + O2 -> FMN + H2O + H+ + hexanal + Sulfite  (cytosol)
   Genes: ECP030529315_RS04695

9. FMNH2-dependent monooxygenase (sulfoacetate)
   Reduced FMN + O2 + sulfoacetate -> FMN + glyoxylate + H2O + H+ + Sulfite  (cytosol)
   Genes: ECP030529315_RS04695

10. frdo, EC 1.18.1.2
   Reduced ferredoxin + NADP+ -> Oxidized ferredoxin + H+ + NADPH  (cytosol)
   Genes: ECP030529315_RS21745

11. hydrogen:ferredoxin oxidoreductase, EC 1.12.7.2
   Reduced ferredoxin -> Oxidized ferredoxin + Hydrogen  (cytosol)

12. hydrogenase (ubiquinone-8: 2 protons), periplasmatic
   Hydrogen [cytosol] + 2 H+ [cytosol] + Ubiquinone-8 [cytosol] -> 2 H+ [periplasm] + Ubiquinol-8 [cytosol]

13. Hydrogenase (menaquinone8: 2 protons), periplasmatic
   Hydrogen [cytosol] + 2 H+ [cytosol] + Menaquinone 8 [cytosol] -> 2 H+ [periplasm] + Menaquinol 8 [cytosol]

14. Cytochrome oxidase, proton pump (Menaquinol), periplasmatic
   4 H+ [cytosol] + Menaquinol 8 [cytosol] + 0.5 O2 [cytosol] -> H2O [cytosol] + 4 H+ [periplasm] + Menaquinone 8 [cytosol]

15. NADH dehydrogenase (menaquinone-8 & 0 protons), EC 1.6.5.3
   H+ + Menaquinone 8 + NADH -> Menaquinol 8 + NAD+  (cytosol)
   Genes: ECP030529315_RS05600

16. cytochrome oxidase bd (menaquinol-8: 2 protons), periplasmatic
   2 H+ [cytosol] + Menaquinol 8 [cytosol] + 0.5 O2 [cytosol] -> H2O [cytosol] + 2 H+ [periplasm] + Menaquinone 8 [cytosol]

17. bio1
   0.0079397 10-Formyltetrahydrofolate + 0.0079397 2-Demethylmenaquinone 8 + 0.0079397 5-Methyltetrahydrofolate + 0.0079397 acyl carrier protein + 0.0018061 Peptidoglycan polymer (n subunits) + 0.0079397 Adenosylcobalamin + 0.26756 L-alanine + 0.0079397 S-Adenosyl-L-methionine + 0.1934 L-arginine + 0.14833 L-asparagine + 0.14833 L-aspartate + 41.2914 ATP + 0.0079397 calcium(2+) + 0.0079397 Chloride + 0.0085871 cardiolipin (tetraoctadecanoyl, n-C18:0) + 0.0085871 cardiolipin (14-methyl-hexadecanoyl, anteiso-C17) + 0.0085871 cardiolipin (15-methyl-hexadecanoyl, iso-C17) + 0.0079397 CoA + 0.0079397 Co2+ + 0.025039 core oligosaccharide lipid A + 0.026124 CTP + 0.0079397 Cu2+ + 0.056954 L-cysteine + 0.013329 dATP + 0.013544 dCTP + 0.013544 dGTP + DNA replication + 0.02504 dTDP-L-rhamnose + 0.013329 dTTP + 0.0079397 FAD + 0.0079397 Fe2+ + 0.0079397 Fe3+ + 0.261 L-glutamine + 0.261 L-glutamate + 0.40933 Glycine + 0.0079397 Reduced glutathione + 0.042403 GTP + 41.257 H+ + 0.081948 L-histidine + 0.27043 L-isoleucine + 0.0079397 potassium + 0.02504 KDO(2)-lipid IV(A) with laurate + 0.34746 L-leucine + 0.3237 L-lysine + 0.1135 L-methionine + 0.0079397 magnesium + 0.0079397 Mn2+ + 0.0079397 Menaquinone 8 + 0.0079397 NAD+ + 0.0079397 NADP+ + 0.0085871 phosphatidylethanolamine (dioctadecanoyl, n-C18:0) + 0.0085871 Phosphatidylethanolamine (14-methyl-hexadecanoyl, anteiso-C17) + 0.0085871 Phosphatidylethanolamine (15-methyl-hexadecanoyl, iso-C17) + 0.0085871 Phosphatidylglycerol (dioctadecanoyl, n-C18:0) + 0.0085871 Phosphatidylglycerol (14-methyl-hexadecanoyl, anteiso-C17) + 0.0085871 Phosphatidylglycerol (15-methyl-hexadecanoyl, iso-C17) + 0.17619 L-phenylalanine + 0.0079397 Protoheme + 0.16103 L-proline + Protein biosynthesis + 0.0079397 Putrescine + 0.0079397 Pyridoxal 5-phosphate + 0.0079397 Ubiquinone-8 + 0.0079397 Riboflavin + RNA transcription + 0.21675 L-serine + 0.0079397 Siroheme + 0.0079397 sulfate + 0.0079397 Spermidine + 0.0079397 5,6,7,8-Tetrahydrofolate + 0.0079397 Thiamine diphosphate + 0.18684 L-threonine + 0.054496 L-tryptophan + 0.11104 L-tyrosine + 0.0018061 Undecaprenyl diphosphate + 0.028225 UTP + 0.30772 L-valine + 0.0079397 Zinc -> 0.0072242 Peptidoglycan polymer (n-1 subunits) + 41.257 ADP + 0.0079397 apoprotein + Produced biomass + 0.0079397 Cobinamide + 0.0079397 5,6-Dimethylbenzimidazole + 45.354 H2O + 41.2491 phosphate + 0.18489 Diphosphate  (cytosol)

18. Dimethyl sulfoxide reductase (Menaquinol 8), EC 1.8.5.3
   Dimethyl sulfoxide + Menaquinol 8 -> Dimethyl sulfide + H2O + Menaquinone 8  (cytosol)
   Genes: ECP030529315_RS04490 and ECP030529315_RS04495 and ECP030529315_RS04485

19. Dimethyl sulfoxide reductase (Menaquinol), periplasmatic
   Dimethyl sulfoxide [periplasm] + Menaquinol 8 [cytosol] -> Dimethyl sulfide [periplasm] + H2O [periplasm] + Menaquinone 8 [cytosol]

20. Ammonia-forming cytochrome c nitrite reductase, periplasmic (Menaquinol), periplasmatic
   2 H+ [periplasm] + 3 Menaquinol 8 [cytosol] + Nitrite [periplasm] -> 2 H2O [periplasm] + 3 Menaquinone 8 [cytosol] + Ammonium [periplasm]

21. Nitrate reductase (Menaquinol-8), periplasmatic
   2 H+ [cytosol] + Menaquinol 8 [cytosol] + Nitrate [cytosol] -> H2O [cytosol] + 2 H+ [periplasm] + Menaquinone 8 [cytosol] + Nitrite [cytosol]

22. nitrite Reductase (NADH), EC 1.7.1.15
   5 H+ + 3 NADH + Nitrite -> 2 H2O + 3 NAD+ + Ammonium  (cytosol)
   Genes: 1116102.3.3662_49.peg

23. Nitrite reductase (NADP), EC 1.7.1.4
   5 H+ + 3 NADPH + Nitrite -> 2 H2O + 3 NADP+ + Ammonium  (cytosol)
   Genes: 1116102.3.3662_49.peg

24. Cytochrome c nitrite reductase, EC 1.7.2.2
   6 Ferricytochrome c + 2 H2O + Ammonium <-> 6 Ferrocytochrome C + 8 H+ + Nitrite  (cytosol)
   Genes: ECP030529315_RS22505

25. Respiratory nitrate reductase, periplasmic (Menaquinol), periplasmatic
   Menaquinol 8 [cytosol] + Nitrate [periplasm] -> H2O [periplasm] + Menaquinone 8 [cytosol] + Nitrite [periplasm]

26. Ammonia-forming cytochrome c nitrite reductase, periplasmic (Ubiquinol), periplasmatic
   2 H+ [periplasm] + Nitrite [periplasm] + 3 Ubiquinol-8 [cytosol] -> 2 H2O [periplasm] + Ammonium [periplasm] + 3 Ubiquinone-8 [cytosol]

27. Trimethylamine N-oxide reductase (menaquinol 8), EC 1.6.6.9
   H+ + Menaquinol 8 + Trimethylamine N-oxide -> H2O + Menaquinone 8 + trimethylamine  (cytosol)
   Genes: ECP030529315_RS04490 and ECP030529315_RS04495 and ECP030529315_RS04485

28. Trimethylamine N-oxide reductase menaquinol 8 (extracellular) irreversible, periplasmatic
   H+ [periplasm] + Menaquinol 8 [cytosol] + Trimethylamine N-oxide [periplasm] -> H2O [periplasm] + Menaquinone 8 [cytosol] + trimethylamine [periplasm]

29. Trimethylamine N-oxide reductase demethylmenaquinol 8 (extracellular), periplasmatic
   2-Demethylmenaquinol 8 [cytosol] + H+ [periplasm] + Trimethylamine N-oxide [periplasm] <-> 2-Demethylmenaquinone 8 [cytosol] + H2O [periplasm] + trimethylamine [periplasm]

30. Hydrogenase (Demethylmenaquinone-8: 2 protons), EC 1.12.99.6
   2-Demethylmenaquinone 8 + Hydrogen -> 2-Demethylmenaquinol 8  (cytosol)
   Genes: (ECP030529315_RS16825 or ECP030529315_RS04890) and (ECP030529315_RS04895 or ECP030529315_RS16810)

31. Dimethyl sulfoxide reductase (Demethylmenaquinol 8), EC 1.8.5.3
   2-Demethylmenaquinol 8 + Dimethyl sulfoxide -> 2-Demethylmenaquinone 8 + Dimethyl sulfide + H2O  (cytosol)
   Genes: ECP030529315_RS04495 and ECP030529315_RS04485 and ECP030529315_RS04490

32. NADH dehydrogenase (demethylmenaquinone-8 & 0 protons), EC 1.6.5.3
   2-Demethylmenaquinone 8 + H+ + NADH -> 2-Demethylmenaquinol 8 + NAD+  (cytosol)
   Genes: ECP030529315_RS05600

33. Dimethyl sulfoxide reductase (2-demethylmenaquinone), periplasmatic
   2-Demethylmenaquinol 8 [cytosol] + Dimethyl sulfoxide [periplasm] -> 2-Demethylmenaquinone 8 [cytosol] + Dimethyl sulfide [periplasm] + H2O [periplasm]

34. Trimethylamine N-oxide reductase (demethylmenaquinol 8), EC 1.6.6.9
   2-Demethylmenaquinol 8 + H+ + Trimethylamine N-oxide -> 2-Demethylmenaquinone 8 + H2O + trimethylamine  (cytosol)
   Genes: ECP030529315_RS04490 and ECP030529315_RS04495 and ECP030529315_RS04485

35. NADH dehydrogenase (ubiquinone-8 ), EC 1.6.5.3
   H+ + NADH + Ubiquinone-8 -> NAD+ + Ubiquinol-8  (cytosol)
   Genes: ECP030529315_RS05600

36. NADH dehydrogenase (ubiquinone-8 & 3.5 protons), periplasmatic
   4.5 H+ [cytosol] + NADH [cytosol] + Ubiquinone-8 [cytosol] -> 3.5 H+ [periplasm] + NAD+ [cytosol] + Ubiquinol-8 [cytosol]

37. Nitrate reductase (Ubiquinol-8), periplasmatic
   2 H+ [cytosol] + Nitrate [cytosol] + Ubiquinol-8 [cytosol] -> H2O [cytosol] + 2 H+ [periplasm] + Nitrite [cytosol] + Ubiquinone-8 [cytosol]

38. Respiratory nitrate reductase, periplasmic (Ubiquinol), periplasmatic
   Nitrate [periplasm] + Ubiquinol-8 [cytosol] -> H2O [periplasm] + Nitrite [periplasm] + Ubiquinone-8 [cytosol]

Genes: ECP030529315_RS04490, ECP030529315_RS04495, ECP030529315_RS04485, ECP030529315_RS04695, ECP030529315_RS21745, ECP030529315_RS16825, ECP030529315_RS04890, ECP030529315_RS04895, ECP030529315_RS16810, ECP030529315_RS05600, 1116102.3.3662_49.peg, ECP030529315_RS22505